Pentose and glucuronate interconversions in an organism or community that the file does not name
Subsystem of bin24.mdl (vicru93/Community-scale-metabolic-modelling-in-AD), a genome-scale metabolic model of an organism or community that the file does not name. It holds 3 reactions and 5 genes.
The model file names no subsystems; reactions are grouped by the subsystem or pathway that their identifiers have in BiGG, VMH, KEGG or MetaCyc, so a group may be only a fragment of its pathway.

- H2O + 2 NAD + UDP-glucose <=> 2 NADH + 3 H+ + UDPglucuronate in the cytosol. UDP-glucose:NAD+ 6-oxidoreductase (EC 1.1.1.22), encoded by bin24_SPAdes_re-assembly_contigs.fa_assembly.RAST.CDS.1286 and bin24_SPAdes_re-assembly_contigs.fa_assembly.RAST.CDS.1286_mRNA. Rhea 23597, 23599; KEGG R00286; MetaNetX MNXR105063.
- Xylose <=> D-Lyxulose in the cytosol. D-xylose aldose-ketose-isomerase (EC 5.3.1.5), encoded by bin24_SPAdes_re-assembly_contigs.fa_assembly.RAST.CDS.1062. Rhea 22819; KEGG R01432; MetaNetX MNXR141878, MNXR132633.
- ATP + D-Lyxulose => ADP + H+ + D-Xylulose5-phosphate in the cytosol. ATP:D-xylulose 5-phosphotransferase (EC 2.7.1.17), encoded by bin24_SPAdes_re-assembly_contigs.fa_assembly.RAST.CDS.1064_mRNA and bin24_SPAdes_re-assembly_contigs.fa_assembly.RAST.CDS.1064. Rhea 10965, 10967; KEGG R01639; MetaNetX MNXR105255.